Beta oxidation of unsaturated fatty acids (n-9) (mitochondrial) in Homo sapiens
Subsystem of blankName (saracardoso/Metabolic_Models), a genome-scale metabolic model of Homo sapiens. It holds 21 reactions and 14 genes.

reaction | equation | compartment | EC | gene rule | PMID
MAR03218 | (13Z)-docosenoyl-CoA + FAD → FADH2 + trans,cis-2,13-docosadienoyl-CoA | mitochondria | 1.3.8.7, 1.3.8.8, 1.3.8.9, 1.3.99.- | ACADVL or ACADL or ACADM or ACAD9 | -
MAR03219 | H2O + trans,cis-2,13-docosadienoyl-CoA → 3(S)-hydroxy-13-cis-docosenoyl-CoA | mitochondria | 4.2.1.17 | HADHA and EHHADH and ECHS1 | -
MAR03220 | 3(S)-hydroxy-13-cis-docosenoyl-CoA + NAD+ → 3-oxo-13cis-docosenoyl-CoA + H+ + NADH | mitochondria | 1.1.1.35, 1.1.1.211 | HSD17B10 and HADHA and HADH | -
MAR03221 | 3-oxo-13cis-docosenoyl-CoA + CoA → (11Z)-eicosenoyl-CoA + acetyl-CoA | mitochondria | 2.3.1.16, 1.1.1.211 | HADHA and HADHB and ACAA2 | -
MAR03222 | (11Z)-eicosenoyl-CoA + FAD → FADH2 + trans,cis-2,11-eicosadienoyl-CoA | mitochondria | 1.3.8.7, 1.3.8.8, 1.3.8.9, 1.3.99.- | ACADVL or ACADL or ACADM or ACAD9 | -
MAR03223 | H2O + trans,cis-2,11-eicosadienoyl-CoA → 3(S)-hydroxy-11-cis-eicosenoyl-CoA | mitochondria | 4.2.1.17 | HADHA and EHHADH and ECHS1 | -
MAR03224 | 3(S)-hydroxy-11-cis-eicosenoyl-CoA + NAD+ → 3-oxo-11-cis-eicosenoyl-CoA + H+ + NADH | mitochondria | 1.1.1.35, 1.1.1.211 | HSD17B10 and HADHA and HADH | -
MAR03225 | 3-oxo-11-cis-eicosenoyl-CoA + CoA → acetyl-CoA + oleoyl-CoA | mitochondria | 2.3.1.16, 1.1.1.211 | HADHA and HADHB and ACAA2 | -
MAR03226 | FAD + oleoyl-CoA → FADH2 + trans,cis-octadeca-2,9-dienoyl-CoA | mitochondria | 1.3.8.7, 1.3.8.8, 1.3.8.9, 1.3.99.- | ACADVL or ACADL or ACADM or ACAD9 | -
MAR03227 | H2O + trans,cis-octadeca-2,9-dienoyl-CoA → (S)-3-hydroxyoleyleoyl-CoA | mitochondria | 4.2.1.17 | HADHA and EHHADH and ECHS1 | -
MAR03228 | (S)-3-hydroxyoleyleoyl-CoA + NAD+ → 3-oxooleoyl-CoA + H+ + NADH | mitochondria | 1.1.1.35, 1.1.1.211 | HSD17B10 and HADHA and HADH | -
MAR03229 | 3-oxooleoyl-CoA + CoA → 7-hexadecenoyl-CoA + acetyl-CoA | mitochondria | 2.3.1.16, 1.1.1.211 | HADHA and HADHB and ACAA2 | -
MAR03230 | 7-hexadecenoyl-CoA + FAD → FADH2 + trans,cis-hexadeca-2,7-dienoyl-CoA | mitochondria | 1.3.8.7, 1.3.8.8, 1.3.8.9, 1.3.99.- | ACADVL or ACADL or ACADM or ACAD9 | 1047780, 8973539, 11135616
MAR03231 | H2O + trans,cis-hexadeca-2,7-dienoyl-CoA → (S)-3-hydroxy-7-hexadecenoyl-CoA | mitochondria | 4.2.1.17 | HADHA and EHHADH and ECHS1 | 9920399, 10407780, 9568246, 7923814
MAR03232 | (S)-3-hydroxy-7-hexadecenoyl-CoA + NAD+ → 3-oxo-7-hexadecenoyl-CoA + H+ + NADH | mitochondria | 1.1.1.35, 1.1.1.211 | HSD17B10 and HADHA and HADH | 7923814, 8319713, 11427448, 9920399
MAR03233 | 3-oxo-7-hexadecenoyl-CoA + CoA → 5-tetradecenoyl-CoA + acetyl-CoA | mitochondria | 2.3.1.16, 1.1.1.211 | HADHA and HADHB and ACAA2 | 7923814, 9920399, 9568246
MAR03234 | 5-tetradecenoyl-CoA + FAD → FADH2 + trans,cis-myristo-2,5-dienoyl-CoA | mitochondria | 1.3.8.7, 1.3.8.8, 1.3.8.9, 1.3.99.- | ACADVL or ACADL or ACADM or ACAD9 | 1047780, 8973539, 11135616
MAR03235 | H2O + trans,cis-myristo-2,5-dienoyl-CoA → cis-(3S)-hydroxytetradec-5-enoyl-CoA | mitochondria | 4.2.1.17 | HADHA and EHHADH and ECHS1 | 9568246, 7923814, 9920399, 10407780
MAR03236 | cis-(3S)-hydroxytetradec-5-enoyl-CoA + NAD+ → 3-oxomyrist-5-enoyl-CoA + H+ + NADH | mitochondria | 1.1.1.35, 1.1.1.211 | HSD17B10 and HADHA and HADH | 8319713, 11427448, 9920399, 7923814
MAR03237 | 3-oxomyrist-5-enoyl-CoA + CoA → (3Z)-dodecenoyl-CoA + acetyl-CoA | mitochondria | 2.3.1.16, 1.1.1.211 | HADHA and HADHB and ACAA2 | 9920399, 9568246, 7923814
MAR03239 | (2E)-dodecenoyl-CoA ⇌ (3Z)-dodecenoyl-CoA | mitochondria | 5.3.3.8, 5.3.3.- | ECH1 or ECI1 or ECI2 | 8486162

Genes: ACADVL, ACADL, ACADM, ACAD9, HADHA, EHHADH, ECHS1, HSD17B10, HADH, HADHB, ACAA2, ECH1, ECI1, ECI2